AGORA2 Cutibacterium acnes HL030PA1: Heme synthesis
Organism: Cutibacterium acnes HL030PA1
10 reactions and 11 genes.

1. glutamate-1-semialdehyde aminotransferase (G1SAT), EC 5.4.3.8
   L-Glutamate 1-semialdehyde ⇌ 5-Amino-4-oxopentanoate  (cytosol)
   Genes: HMPREF9601_RS04060

2. Porphobilinogen Synthase (PPBNGS), EC 4.2.1.24
   2 5-Amino-4-oxopentanoate → 2 H2O + H+ + Porphobilinogen  (cytosol)
   Genes: HMPREF9601_RS04065

3. Hydroxymethylbilane Synthase (HMBS), EC 2.5.1.61, 4.3.1.8
   H2O + 4 Porphobilinogen → Hydroxymethylbilane + 4 Ammonium  (cytosol)
   Genes: HMPREF9601_RS04075

4. Uroporphyrinogen-Iii Synthase (UPP3S), EC 4.2.1.75
   Hydroxymethylbilane → H2O + Uroporphyrinogen III  (cytosol)
   Genes: HMPREF9601_RS04070 or HMPREF9601_RS04150

5. Uroporphyrinogen Decarboxylase (Uroporphyrinogen Iii) (UPPDC1), EC 4.1.1.37
   4 H+ + Uroporphyrinogen III → 4 CO2 + Coproporphyrinogen III  (cytosol)
   Genes: HMPREF9601_RS04085

6. Coproporphyrinogen Oxidase (O2 Required) (CPPPGO), EC 1.3.3.3
   Coproporphyrinogen III + 2 H+ + O2 → 2 CO2 + 2 H2O + Protoporphyrinogen IX  (cytosol)
   Genes: HMPREF9601_RS00230

7. protoporphyrin hydrolase (PPPH), EC 1.3.3.4
   3 O2 + 2 Protoporphyrinogen IX → 6 H2O + 2 Protoporphyrin  (cytosol)
   Genes: HMPREF9601_RS10205 or HMPREF9601_RS04080

8. Ferrochelatase, Cytosol (FCLTc)
   Fe2+ + Protoporphyrin → 2 H+ + Protoheme  (cytosol)
   Genes: HMPREF9601_RS04095

9. Heme O synthase (HEMEOS), EC 2.5.1.-
   Farnesyl diphosphate + H2O + Protoheme → Heme O + Diphosphate  (cytosol)
   Genes: HMPREF9601_RS06225

10. uroporphyrinogen decarboxylase (uroporphyrinogen I) (UPPDC2b), EC 4.1.1.37
   UroporphyrinogenI + 4 H+ → 4 CO2 + Coproporphyrinogen I  (cytosol)
   Genes: HMPREF9601_RS04085